Metabolic pathways - Cavia porcellus (domestic guinea pig) (part 10 of 15)
KEGG pathway cpoc01100
Organism: Cavia porcellus (domestic guinea pig) (Eukaryotes > Animals > Mammals > Rodents)
Genes are placed on KEGG's reference pathway by orthology. The organism may not use every step.

Further reactions:
(S)-2,3,4,5-Tetrahydropyridine-2-carboxylate <=> L-Pipecolate. L-Pipecolate + Oxygen <=> (S)-2,3,4,5-Tetrahydropyridine-2-carboxylate + Hydrogen peroxide (R02204, EC 1.5.3.7). Catalysed by sarcosine oxidase / L-pipecolate oxidase: Pipox.
L-Serine <=> D-Serine (R00589, EC 5.1.1.18). Catalysed by serine racemase: Srr (100715409).
L-Serine <=> Dehydroalanine. L-Serine <=> Dehydroalanine + H2O (R00590, EC 4.3.1.17). Catalysed by L-serine/L-threonine ammonia-lyase: Sds, Sdsl.
L-Serine <=> L-Cysteine. L-Serine + Hydrogen sulfide <=> L-Cysteine + H2O (R00891, EC 4.2.1.22). Catalysed by cystathionine beta-synthase: Cbs.
L-Serine <=> 5,10-Methylenetetrahydromethanopterin. L-Serine + 5,6,7,8-Tetrahydromethanopterin <=> 5,10-Methylenetetrahydromethanopterin + Glycine + H2O (R09099, EC 2.1.2.1). Catalysed by glycine hydroxymethyltransferase: Shmt2, Shmt1.
Chitin <=> N-Acetyl-D-glucosamine. Chitin + H2O <=> N-Acetyl-D-glucosamine + Chitin (R01206, EC 3.2.1.14). Catalysed by chitinase: Chit1 (100721444).
N-Acetyl-D-glucosamine <=> N-Acetyl-D-mannosamine (R01207, EC 5.1.3.8). Catalysed by N-acylglucosamine 2-epimerase: Renbp (100735699).
Chitin <=> Chitobiose. Chitin + H2O <=> Chitobiose + Chitin (R02334, EC 3.2.1.14). Catalysed by chitinase: Chit1.
Chitobiose <=> N-Acetyl-D-glucosamine. Chitobiose + H2O <=> 2 N-Acetyl-D-glucosamine (R00022, EC 3.2.1.52). Catalysed by hexosaminidase: Hexa, Hexb.
Uroporphyrinogen I <=> Coproporphyrinogen I. Uroporphyrinogen I <=> Coproporphyrinogen I + 4 CO2 (R04972, EC 4.1.1.37). Catalysed by uroporphyrinogen decarboxylase: Urod.
Heme <=> Biliverdin. Heme + 3 [Reduced NADPH---hemoprotein reductase] + 3 Oxygen <=> Biliverdin + CO + Fe2+ + 3 [Oxidized NADPH---hemoprotein reductase] + 3 H2O (R00311, EC 1.14.14.18). Catalysed by heme oxygenase 1: Hmox1 (100715748); heme oxygenase 2: Hmox2 (100719916).
Heme <=> Cytochrome c. Cytochrome c <=> Apocytochrome c + Heme (R02480, EC 4.4.1.17). Catalysed by cytochrome c heme-lyase: 100714444, 100724972, 100732458.
Heme <=> Heme O. Heme + H2O + trans,trans-Farnesyl diphosphate <=> Heme O + Diphosphate (R07411, EC 2.5.1.141). Catalysed by heme o synthase: 100732273.
Heme O <=> Heme A. Heme O + H2O + 2 Acceptor <=> Heme A + 2 Reduced acceptor (R07412, EC 1.17.99.9). Catalysed by heme a synthase: Cox15 (100725081).
L-Proline <=> Hydroxyproline. L-Proline + 2-Oxoglutarate + Oxygen <=> Hydroxyproline + Succinate + CO2 (R01252, EC 1.14.11.2). Catalysed by prolyl 4-hydroxylase: P4ha1 (100716746), P4ha2 (100718564), P4ha3 (100735153).
Hydroxyproline <=> L-1-Pyrroline-3-hydroxy-5-carboxylate. Hydroxyproline + NAD+ <=> L-1-Pyrroline-3-hydroxy-5-carboxylate + NADH + H+ (R03291, EC 1.5.1.2). Catalysed by pyrroline-5-carboxylate reductase: Pycr2, Pycr3, Pycr1.
Hydroxyproline <=> L-1-Pyrroline-3-hydroxy-5-carboxylate. Hydroxyproline + NADP+ <=> L-1-Pyrroline-3-hydroxy-5-carboxylate + NADPH + H+ (R03293, EC 1.5.1.2). Catalysed by pyrroline-5-carboxylate reductase: Pycr2, Pycr3, Pycr1.
Hydroxyproline <=> L-1-Pyrroline-3-hydroxy-5-carboxylate. Hydroxyproline + Quinone <=> L-1-Pyrroline-3-hydroxy-5-carboxylate + Hydroquinone (R03295, EC 1.5.5.3). Catalysed by hydroxyproline dehydrogenase: Prodh2 (100736006).
alpha-D-Ribose 1-phosphate <=> D-Ribose 5-phosphate (R01057, EC 5.4.2.2, 5.4.2.7). Catalysed by phosphoglucomutase: Pgm1; phosphoglucomutase / phosphopentomutase: Pgm2.
UMP <=> UTP. UTP + H2O <=> UMP + Diphosphate (R00662, EC 3.6.1.9). Catalysed by ectonucleotide pyrophosphatase/phosphodiesterase family member 1/3: Enpp1, Enpp3.
UMP <=> Uridine. UMP + H2O <=> Uridine + Orthophosphate (R00963, EC 3.1.3.5). Catalysed by 5'-nucleotidase: Nt5c, Nt5c1b, Nt5c1a, Nt5c2; 5'-nucleotidase: Nt5e.
UMP <=> Uridine. UTP + Uridine <=> UDP + UMP (R00967). Catalysed by uridine kinase: Uckl1, Uck1, Uck2.
UMP <=> Uridine. GTP + Uridine <=> GDP + UMP (R00968, EC 2.7.1.48). Catalysed by uridine kinase: Uckl1, Uck1, Uck2.
UMP <=> Uridine. ITP + Uridine <=> IDP + UMP (R00970). Catalysed by uridine kinase: Uckl1, Uck1, Uck2.
UMP <=> Uridine. dGTP + Uridine <=> dGDP + UMP (R01880). Catalysed by uridine kinase: Uckl1, Uck1, Uck2.
UMP <=> Uridine. dTTP + Uridine <=> dTDP + UMP (R02097). Catalysed by uridine kinase: Uckl1, Uck1, Uck2.
UMP <=> Uridine. dCTP + Uridine <=> dCDP + UMP (R02327). Catalysed by uridine kinase: Uckl1, Uck1, Uck2.
UMP <=> Uridine. dUTP + Uridine <=> dUDP + UMP (R02332). Catalysed by uridine kinase: Uckl1, Uck1, Uck2.
Riboflavin <=> FMN. FMN + H2O <=> Riboflavin + Orthophosphate (R00548, EC 3.1.3.2). Catalysed by tartrate-resistant acid phosphatase type 5: Acp5 (100722577); low molecular weight phosphotyrosine protein phosphatase: Acp1; lysosomal acid phosphatase: Acp2 (100724733).
FAD <=> FMN. FAD + H2O <=> AMP + FMN (R00160, EC 3.6.1.9). Catalysed by ectonucleotide pyrophosphatase/phosphodiesterase family member 1/3: Enpp1, Enpp3.
Thiamin diphosphate <=> Thiamin monophosphate. Thiamin diphosphate + H2O <=> Thiamin monophosphate + Orthophosphate (R00615, EC 3.6.1.15). Catalysed by nucleoside-triphosphatase: Ntpcr.
Thiamin diphosphate <=> Thiamin triphosphate. Thiamin triphosphate + H2O <=> Thiamin diphosphate + Orthophosphate (R00618, EC 3.6.1.28). Catalysed by thiamine-triphosphatase: Thtpa (100725495).
Thiamin diphosphate <=> Thiamin triphosphate. Thiamin diphosphate + ADP <=> Thiamin triphosphate + AMP (R11319, EC 2.7.4.3). Catalysed by adenylate kinase: Ak2, Ak5, Ak1, Ak4, Ak8, Ak7.
1-Phosphatidyl-D-myo-inositol <=> Inositol 1-phosphate. 1-Phosphatidyl-D-myo-inositol + H2O <=> Inositol 1-phosphate + 1,2-Diacyl-sn-glycerol (R03332, EC 3.1.4.11). Catalysed by phosphatidylinositol phospholipase C, gamma-1: Plcg1; phosphatidylinositol phospholipase C, delta: Plcd1, Plcd3, Plcd4; phosphatidylinositol phospholipase C, beta: Plcb2, Plcb3, Plcb4, Plcb1; phosphatidylinositol phospholipase C, gamma-2: Plcg2; phosphatidylinositol phospholipase C, epsilon: Plce1; phosphatidylinositol phospholipase C, zeta: Plcz1; phosphatidylinositol phospholipase C, eta: Plch1, Plch2.
Inositol 1-phosphate <=> myo-Inositol. Inositol 1-phosphate + H2O <=> myo-Inositol + Orthophosphate (R01185, EC 3.1.3.25). Catalysed by myo-inositol-1(or 4)-monophosphatase: Impa1, Impa2.
myo-Inositol + CDP-diacylglycerol <=> 1-Phosphatidyl-D-myo-inositol. CDP-diacylglycerol + myo-Inositol <=> CMP + 1-Phosphatidyl-D-myo-inositol (R01802, EC 2.7.8.11). Catalysed by CDP-diacylglycerol--inositol 3-phosphatidyltransferase: Cdipt (100734579).
1-Phosphatidyl-D-myo-inositol <=> 1-Phosphatidyl-1D-myo-inositol 3-phosphate. ATP + 1-Phosphatidyl-D-myo-inositol <=> ADP + 1-Phosphatidyl-1D-myo-inositol 3-phosphate (R03362, EC 2.7.1.137, 2.7.1.154). Catalysed by phosphatidylinositol 3-kinase: Pik3c3 (100729829); phosphatidylinositol-4-phosphate 3-kinase: Pik3c2g (100713375), Pik3c2b (100719801), Pik3c2a (100722144).
1-Phosphatidyl-D-myo-inositol <=> 1-Phosphatidyl-1D-myo-inositol 3-phosphate. 1-Phosphatidyl-1D-myo-inositol 3-phosphate + H2O <=> 1-Phosphatidyl-D-myo-inositol + Orthophosphate (R03363, EC 3.1.3.64, 3.1.3.67). Catalysed by myotubularin: Mtm1 (100722582); phosphatidylinositol-3,4,5-trisphosphate 3-phosphatase and dual-specificity protein phosphatase PTEN: Pten (100723659).
1-Phosphatidyl-D-myo-inositol <=> 1-Phosphatidyl-1D-myo-inositol 4-phosphate. 1-Phosphatidyl-1D-myo-inositol 4-phosphate + H2O <=> 1-Phosphatidyl-D-myo-inositol + Orthophosphate (R11680, EC 3.1.3.-). Catalysed by phosphatidylinositol 4-phosphatase: Sacm1l (101787561).
1-Phosphatidyl-1D-myo-inositol 4-phosphate <=> 1-Phosphatidyl-D-myo-inositol 4,5-bisphosphate. 1-Phosphatidyl-D-myo-inositol 4,5-bisphosphate + H2O <=> 1-Phosphatidyl-1D-myo-inositol 4-phosphate + Orthophosphate (R04404, EC 3.1.3.36). Catalysed by inositol polyphosphate 5-phosphatase INPP5B/F: Inpp5b (100722491), Ocrl (100733180); inositol polyphosphate 5-phosphatase INPP5E: Inpp5e (100715053); synaptojanin: Synj2 (100716353), Synj1 (100720332).
1-Phosphatidyl-1D-myo-inositol 4-phosphate <=> 1-Phosphatidyl-1D-myo-inositol 3,4-bisphosphate. ATP + 1-Phosphatidyl-1D-myo-inositol 4-phosphate <=> ADP + 1-Phosphatidyl-1D-myo-inositol 3,4-bisphosphate (R05795, EC 2.7.1.154). Catalysed by phosphatidylinositol-4-phosphate 3-kinase: Pik3c2g, Pik3c2b, Pik3c2a.
1-Phosphatidyl-1D-myo-inositol 3,4-bisphosphate <=> 1-Phosphatidyl-1D-myo-inositol 3-phosphate. 1-Phosphatidyl-1D-myo-inositol 3,4-bisphosphate + H2O <=> 1-Phosphatidyl-1D-myo-inositol 3-phosphate + Orthophosphate (R07299, EC 3.1.3.66). Catalysed by inositol polyphosphate-4-phosphatase: Inpp4a, Inpp4b.
(GlcN)1 (Ino-P)1 <=> 6-(alpha-D-glucosaminyl)-1D-myo-inositol. G00144 + H2O <=> 6-(alpha-D-glucosaminyl)-1D-myo-inositol + Phosphatidate (R06623, EC 3.1.4.50). Catalysed by glycosylphosphatidylinositol phospholipase D: Gpld1 (100734898).
(GlcN)1 (Ino(acyl)-P)1 (Man)3 (EtN)1 (P)1 <=> (GlcN)1 (Ino(acyl)-P)1 (Man)4 (EtN)1 (P)1. Dolichyl phosphate D-mannose + G00149 <=> Dolichyl phosphate + G00140 (R07129, EC 2.4.1.-). Catalysed by GPI mannosyltransferase 4: Pigz (100722104).
(GlcN)1 (Ino(acyl)-P)1 (Man)4 (EtN)1 (P)1 <=> (GlcN)1 (Ino(acyl)-P)1 (Man)4 (EtN)2 (P)2. Phosphatidylethanolamine + G00140 <=> 1,2-Diacyl-sn-glycerol + G00141 (R05923, EC 2.7.-.-). Catalysed by GPI ethanolamine phosphate transferase 2/3 subunit F: Pigf; GPI ethanolamine phosphate transferase 3 subunit O: Pigo.
(GlcN)1 (Ino(acyl)-P)1 (Man)4 (EtN)2 (P)2 <=> (GlcN)1 (Ino(acyl)-P)1 (Man)4 (EtN)3 (P)3. Phosphatidylethanolamine + G00141 <=> 1,2-Diacyl-sn-glycerol + G00151 (R05924, EC 2.7.-.-). Catalysed by GPI ethanolamine phosphate transferase 2/3 subunit F: Pigf; ethanolamine phosphate transferase 2 subunit G: Pigg.
Menaquinone <=> Menaquinol. Menaquinone + H+ + NADH <=> Menaquinol + NAD+ (R02964, EC 1.6.5.2). Catalysed by NAD(P)H dehydrogenase (quinone): Nqo1 (100135582).
2-Polyprenyl-6-methoxyphenol <=> 2-Polyprenyl-6-methoxy-1,4-benzoquinone. 2-Polyprenyl-6-methoxyphenol + Oxygen <=> 2-Polyprenyl-6-methoxy-1,4-benzoquinone + H2O (R08773, EC 1.14.13.-). Catalysed by 4-hydroxy-3-polyprenylbenzoate 5-hydroxylase / 2-methoxy-6-polyprenylphenol 4-hydroxylase: Coq6.
2-Polyprenyl-6-methoxy-1,4-benzoquinone <=> 2-Polyprenyl-3-methyl-6-methoxy-1,4-benzoquinone. 2-Polyprenyl-6-methoxy-1,4-benzoquinone + S-Adenosyl-L-methionine <=> 2-Polyprenyl-3-methyl-6-methoxy-1,4-benzoquinone + S-Adenosyl-L-homocysteine (R08774). Catalysed by 2-methoxy-6-polyprenyl-1,4-benzoquinol methylase: Coq5.
2-Polyprenyl-3-methyl-6-methoxy-1,4-benzoquinone <=> 2-Polyprenyl-3-methyl-5-hydroxy-6-methoxy-1,4-benzoquinone. 2-Polyprenyl-3-methyl-6-methoxy-1,4-benzoquinone + Reduced acceptor + Oxygen <=> 2-Polyprenyl-3-methyl-5-hydroxy-6-methoxy-1,4-benzoquinone + Acceptor + H2O (R08775, EC 1.14.13.-). Catalysed by 3-demethoxyubiquinol 3-hydroxylase: Coq7.
L-Homocysteine <=> L-Methionine. S-Methyl-L-methionine + L-Homocysteine <=> 2 L-Methionine (R11063, EC 2.1.1.10). Catalysed by homocysteine S-methyltransferase: Bhmt2 (100718920).
UDP-glucose <=> D-Glucose 1-phosphate. UDP-glucose + H2O <=> UMP + D-Glucose 1-phosphate (R00287, EC 3.6.1.9). Catalysed by ectonucleotide pyrophosphatase/phosphodiesterase family member 1/3: Enpp1, Enpp3.
Sucrose <=> D-Glucose + D-Fructose. Sucrose + H2O <=> D-Fructose + D-Glucose (R00801, EC 3.2.1.10, 3.2.1.20, 3.2.1.48). Catalysed by sucrase-isomaltase: Si; maltase-glucoamylase: Mgam2; lysosomal alpha-glucosidase: Gaa (100728030); neutral alpha-glucosidase C: Ganc (100735400).
D-Glucose 1-phosphate <=> alpha-D-Glucose 1,6-bisphosphate. 3-Phospho-D-glyceroyl phosphate + D-Glucose 1-phosphate <=> 3-Phospho-D-glycerate + alpha-D-Glucose 1,6-bisphosphate (R01660, EC 2.7.1.106). Catalysed by glucose-1,6-bisphosphate synthase: Pgm2l1 (100722597).
alpha,alpha-Trehalose <=> D-Glucose. alpha,alpha-Trehalose + H2O <=> 2 D-Glucose (R00010, EC 3.2.1.28). Catalysed by alpha,alpha-trehalase: Treh (100726401).
Cellobiose <=> D-Glucose. Cellobiose + H2O <=> 2 D-Glucose (R00306, EC 3.2.1.21). Catalysed by beta-glucosidase: Gba3.
Cellodextrin <=> Cellobiose. Cellodextrin + (n-2) H2O <=> (n-2) D-Glucose + Cellobiose (R02887, EC 3.2.1.21). Catalysed by beta-glucosidase: Gba3.
beta-D-Glucoside <=> D-Glucose. beta-D-Glucoside + H2O <=> D-Glucose + ROH (R03527, EC 3.2.1.21). Catalysed by beta-glucosidase: Gba3.
UDP-glucuronate <=> D-Glucuronate. UDP-glucuronate + H2O <=> UDP + D-Glucuronate (R08615, EC 2.4.1.17). Catalysed by glucuronosyltransferase: 100135631, Ugt2b22, Ugt2b21, 100717542, 100719992, 100720542, 100721081, 100721353, 100721632, 100723893, 100724446, 100725815, 100726256, 100726717, 100726785, 100726998, 100727060, 100731122, 106026682.
D-Glucuronolactone <=> D-Glucarate. D-Glucuronolactone + NAD+ + 2 H2O <=> D-Glucarate + NADH + H+ (R02957, EC 1.2.1.3). Catalysed by aldehyde dehydrogenase (NAD+): Aldh16a1, Aldh3a2, Aldh2, Aldh1b1; aldehyde dehydrogenase family 9 member A1: Aldh9a1; aldehyde dehydrogenase family 7 member A1: Aldh7a1.
L-Arabitol <=> L-Arabinose. L-Arabitol + NAD+ <=> L-Arabinose + NADH + H+ (R01758, EC 1.1.1.21). Catalysed by aldehyde reductase: Akr1b1 (100718017), 100723118, 100725498.
L-Arabitol <=> L-Arabinose. L-Arabitol + NADP+ <=> L-Arabinose + NADPH + H+ (R01759, EC 1.1.1.21). Catalysed by aldehyde reductase: Akr1b1, 100723118, 100725498.
(GlcNAc)3 (Man)3 (Asn)1 <=> (GlcNAc)3 (LFuc)1 (Man)3 (Asn)1. GDP-L-fucose + G00014 <=> GDP + G10770 (R09319, EC 2.4.1.68). Catalysed by glycoprotein 6-alpha-L-fucosyltransferase: Fut8.
(Gal)1 (GlcNAc)3 (LFuc)1 (Man)3 (Asn)1 <=> (Gal)1 (GlcNAc)2 (LFuc)1 (Man)3 (Asn)1. G13057 + H2O <=> N-Acetyl-D-glucosamine + G13058 (R09323, EC 3.2.1.52). Catalysed by hexosaminidase: Hexd (100718009).
Indole-3-acetaldehyde <=> Indole-3-acetate. Indole-3-acetaldehyde + NAD+ + H2O <=> Indole-3-acetate + NADH + H+ (R02678, EC 1.2.1.3). Catalysed by aldehyde dehydrogenase (NAD+): Aldh16a1, Aldh3a2, Aldh2, Aldh1b1; aldehyde dehydrogenase family 9 member A1: Aldh9a1; aldehyde dehydrogenase family 7 member A1: Aldh7a1.
L-Tryptophan <=> Indolepyruvate. L-Tryptophan + H2O + Oxygen <=> Indolepyruvate + Ammonia + Hydrogen peroxide (R00677, EC 1.4.3.2). Catalysed by L-amino-acid oxidase: Il4i1, 100735244.
3,4-Dihydroxyphenylacetaldehyde <=> 3,4-Dihydroxyphenylacetate. 3,4-Dihydroxyphenylacetaldehyde + NAD+ + H2O <=> 3,4-Dihydroxyphenylacetate + NADH + H+ (R03300, EC 1.2.1.5). Catalysed by aldehyde dehydrogenase (NAD(P)+): Aldh3b1, Aldh3a1, 100735916.
3,4-Dihydroxyphenylacetaldehyde <=> 3,4-Dihydroxyphenylacetate. 3,4-Dihydroxyphenylacetaldehyde + NADP+ + H2O <=> 3,4-Dihydroxyphenylacetate + NADPH + H+ (R03302, EC 1.2.1.5). Catalysed by aldehyde dehydrogenase (NAD(P)+): Aldh3b1, Aldh3a1, 100735916.
L-Formylkynurenine <=> Formylanthranilate. L-Formylkynurenine + H2O <=> Formylanthranilate + L-Alanine (R03936, EC 3.7.1.3). Catalysed by kynureninase: Kynu.
Formylanthranilate <=> Anthranilate. Formylanthranilate + H2O <=> Formate + Anthranilate (R00988, EC 3.5.1.9). Catalysed by arylformamidase: Afmid.
Anthranilate <=> L-Kynurenine. L-Kynurenine + H2O <=> Anthranilate + L-Alanine (R00987, EC 3.7.1.3). Catalysed by kynureninase: Kynu.
L-Kynurenine <=> 4-(2-Aminophenyl)-2,4-dioxobutanoate. L-Kynurenine + 2-Oxoglutarate <=> 4-(2-Aminophenyl)-2,4-dioxobutanoate + L-Glutamate (R01956, EC 2.6.1.7). Catalysed by kynurenine---oxoglutarate transaminase / cysteine-S-conjugate beta-lyase / glutamine---phenylpyruvate transaminase: Kyat1, Kyat3; kynurenine/2-aminoadipate aminotransferase: Aadat.
3-Hydroxyanthranilate <=> Cinnavalininate. 2 3-Hydroxyanthranilate + 4 Oxygen <=> Cinnavalininate + 2 Superoxide + 2 Hydrogen peroxide + 2 H+ (R02670, EC 1.11.1.6). Catalysed by catalase: Cat.
Nicotinate D-ribonucleotide <=> Nicotinate. Nicotinate D-ribonucleotide + Diphosphate + ADP + Orthophosphate <=> Nicotinate + 5-Phospho-alpha-D-ribose 1-diphosphate + ATP + H2O + H+ (R01724, EC 6.3.4.21). Catalysed by nicotinate phosphoribosyltransferase: Naprt (100730251).
Nicotinamide <=> 1-Methylnicotinamide. S-Adenosyl-L-methionine + Nicotinamide + H+ <=> S-Adenosyl-L-homocysteine + 1-Methylnicotinamide (R01269, EC 2.1.1.1). Catalysed by nicotinamide N-methyltransferase: Nnmt (100735757).
1-Methylnicotinamide <=> N1-Methyl-4-pyridone-5-carboxamide. 1-Methylnicotinamide + Oxygen + H2O <=> N1-Methyl-4-pyridone-5-carboxamide + Hydrogen peroxide + H+ (R04085, EC 1.2.3.1). Catalysed by aldehyde oxidase: Aox4, Aox2, Aox1.
1-Methylnicotinamide <=> N1-Methyl-2-pyridone-5-carboxamide. 1-Methylnicotinamide + Oxygen + H2O <=> N1-Methyl-2-pyridone-5-carboxamide + Hydrogen peroxide + H+ (R08408, EC 1.2.3.1). Catalysed by aldehyde oxidase: Aox4, Aox2, Aox1.
Nicotinate D-ribonucleotide <=> Deamino-NAD+. Deamino-NAD+ + H2O <=> AMP + Nicotinate D-ribonucleotide (R03004, EC 3.6.1.22, 3.6.1.9). Catalysed by ectonucleotide pyrophosphatase/phosphodiesterase family member 1/3: Enpp1, Enpp3; NAD+ diphosphatase: Nudt13 (100717016), Nudt12 (100735803).
Nicotinate D-ribonucleotide <=> Nicotinate D-ribonucleoside. Nicotinate D-ribonucleotide + H2O <=> Nicotinate D-ribonucleoside + Orthophosphate (R03346, EC 3.1.3.5). Catalysed by 5'-nucleotidase: Nt5c, Nt5c1b, Nt5c1a, Nt5c2; 5'-nucleotidase: Nt5e.
Nicotinate D-ribonucleoside <=> Nicotinate. Nicotinate D-ribonucleoside + Orthophosphate <=> Nicotinate + alpha-D-Ribose 1-phosphate + H+ (R02295, EC 2.4.2.1). Catalysed by purine-nucleoside phosphorylase: Pnp.
Nicotinate D-ribonucleotide <=> Nicotinate D-ribonucleoside. Nicotinate D-ribonucleotide + ADP <=> Nicotinate D-ribonucleoside + ATP (R03347, EC 2.7.1.173). Catalysed by nicotinamide/nicotinate riboside kinase: Nmrk1 (100736032).
NAD+ <=> Nicotinamide. NAD+ + H2O <=> Nicotinamide + ADP-ribose (R00102, EC 3.2.2.5, 3.2.2.6). Catalysed by ADP-ribosyl cyclase 1: Cd38 (100726537), 106026535; ADP-ribosyl cyclase 2: Bst1 (100726264), 100735470; ADP-ribosyltransferase 2 / NAD+ glycohydrolase: 100714269, 100717061; NAD(+) hydrolase SARM1: Sarm1 (100727494).
NAD+ <=> NADP+. ATP + NAD+ <=> ADP + NADP+ (R00104, EC 2.7.1.23). Catalysed by NAD+ kinase: Nadk2 (100713468), Nadk (100736060).
NAD+ <=> Nicotinamide. NAD+ + Histone N6-acetyl-L-lysine + H2O <=> Nicotinamide + Histone-L-lysine + O-Acetyl-ADP-ribose + H+ (R10633, EC 2.3.1.286). Catalysed by NAD-dependent protein deacetylase sirtuin 1: Sirt1 (100717014); NAD-dependent protein deacetylase sirtuin 2: Sirt2 (100734519); NAD-dependent protein deacetylase sirtuin 3: Sirt3 (100714713); NAD-dependent protein deacetylase/lipoamidase sirtuin 4: Sirt4 (100734585); NAD-dependent protein deacetylase sirtuin 5: Sirt5 (100718110); NAD-dependent protein deacetylase sirtuin 6: Sirt6 (100734667); NAD-dependent protein deacetylase sirtuin 7: Sirt7 (100714091).
NAD+ <=> Nicotinamide. NAD+ + Protein N6-acetyl-L-lysine + H2O <=> Nicotinamide + Protein lysine + O-Acetyl-ADP-ribose + H+ (R10634, EC 2.3.1.286). Catalysed by NAD-dependent protein deacetylase sirtuin 1: Sirt1; NAD-dependent protein deacetylase sirtuin 2: Sirt2; NAD-dependent protein deacetylase sirtuin 3: Sirt3; NAD-dependent protein deacetylase/lipoamidase sirtuin 4: Sirt4; NAD-dependent protein deacetylase sirtuin 5: Sirt5; NAD-dependent protein deacetylase sirtuin 6: Sirt6; NAD-dependent protein deacetylase sirtuin 7: Sirt7.
NAD+ <=> NADP+. NADPH + NAD+ + H+ <=> NADP+ + NADH + H+ (R13176, EC 7.1.1.1). Catalysed by proton-translocating NAD(P)+ transhydrogenase: Nnt (100730359).
dGDP <=> dGTP. dGTP + Pyruvate <=> dGDP + Phosphoenolpyruvate (R01858, EC 2.7.1.40). Catalysed by pyruvate kinase: Pkm; pyruvate kinase isozymes R/L: Pklr.
dGDP <=> dGMP. ATP + dGMP <=> ADP + dGDP (R02090, EC 2.7.4.8). Catalysed by guanylate kinase: Guk1.
dCDP <=> dCMP. ATP + dCMP <=> ADP + dCDP (R01665, EC 2.7.4.14). Catalysed by UMP-CMP kinase: Cmpk1; UMP-CMP kinase 2, mitochondrial: Cmpk2.
dCDP <=> dCMP. dCDP + H2O <=> dCMP + Orthophosphate (R01667, EC 3.6.1.12). Catalysed by dCTP diphosphatase: Dctpp1.
Links Enzyme N6-(lipoyl)lysine + 4-Methyl-2-oxopentanoate and [Dihydrolipoyllysine-residue (2-methylpropanoyl)transferase] S-(3-methylbutanoyl)dihydrolipoyllysine. 4-Methyl-2-oxopentanoate + Enzyme N6-(lipoyl)lysine <=> [Dihydrolipoyllysine-residue (2-methylpropanoyl)transferase] S-(3-methylbutanoyl)dihydrolipoyllysine + CO2 (R01702, EC 1.2.4.4). Catalysed by 2-oxoisovalerate dehydrogenase E1 component subunit alpha: Bckdha; 2-oxoisovalerate dehydrogenase E1 component subunit beta: Bckdhb.
L-Arginine <=> N(omega)-Hydroxyarginine. L-Arginine + Oxygen + NADPH + H+ <=> N(omega)-Hydroxyarginine + NADP+ + H2O (R00558, EC 1.14.13.39). Catalysed by nitric-oxide synthase, brain: Nos1 (100729682); nitric-oxide synthase, inducible: Nos2 (100135576); nitric-oxide synthase, endothelial: Nos3 (100135577).
N(omega)-Hydroxyarginine <=> Nitric oxide. NADPH + 2 N(omega)-Hydroxyarginine + 2 Oxygen + H+ <=> NADP+ + 2 Nitric oxide + 2 L-Citrulline + 2 H2O (R00111, EC 1.14.13.39). Catalysed by nitric-oxide synthase, brain: Nos1; nitric-oxide synthase, inducible: Nos2; nitric-oxide synthase, endothelial: Nos3.
4-Guanidinobutanoate <=> 4-Aminobutanoate. L-Arginine + 4-Aminobutanoate <=> L-Ornithine + 4-Guanidinobutanoate (R01989, EC 2.1.4.1). Catalysed by glycine amidinotransferase: Gatm.
4-Aminobutanoate <=> Homocarnosine. ATP + L-Histidine + 4-Aminobutanoate <=> ADP + Orthophosphate + Homocarnosine (R01991, EC 6.3.2.11). Catalysed by carnosine synthase: Carns1.
4-Aminobutanoate <=> Homocarnosine. Homocarnosine + H2O <=> 4-Aminobutanoate + L-Histidine (R01992, EC 3.4.13.18, 3.4.13.20). Catalysed by beta-Ala-His dipeptidase: Cndp1; cytosolic nonspecific dipeptidase: Cndp2.
4-Guanidinobutanoate <=> 4-Aminobutanoate. 4-Guanidinobutanoate + H2O <=> 4-Aminobutanoate + Urea (R01990, EC 3.5.3.7). Catalysed by taurocyamine/4-guanidinobutanoate/3-guanidinopropanoate hydrolase: Agmat (100714678).
D-Arginine <=> 5-Guanidino-2-oxopentanoate. D-Arginine + H2O + Oxygen <=> 5-Guanidino-2-oxopentanoate + Ammonia + Hydrogen peroxide (R02923, EC 1.4.3.3). Catalysed by D-amino-acid oxidase: Dao.
L-Citrulline <=> L-Arginine. 2 L-Arginine + 4 Oxygen + 3 NADPH + 3 H+ <=> 2 Nitric oxide + 2 L-Citrulline + 3 NADP+ + 4 H2O (R00557, EC 1.14.13.39). Catalysed by nitric-oxide synthase, brain: Nos1; nitric-oxide synthase, inducible: Nos2; nitric-oxide synthase, endothelial: Nos3.
Pyridoxal phosphate <=> Pyridoxamine phosphate. Pyridoxamine phosphate + H2O + Oxygen <=> Pyridoxal phosphate + Ammonia + Hydrogen peroxide (R00277, EC 1.4.3.5). Catalysed by pyridoxamine 5'-phosphate oxidase: Pnpo.
Pyridoxamine phosphate <=> Pyridoxamine. ATP + Pyridoxamine <=> ADP + Pyridoxamine phosphate (R02493, EC 2.7.1.35). Catalysed by pyridoxine kinase: Pdxk.
Pyridoxamine phosphate <=> Pyridoxamine. Pyridoxamine + Orthophosphate <=> Pyridoxamine phosphate + H2O (R02494, EC 3.1.3.74). Catalysed by pyridoxal phosphatase: Pdxp; pyridoxal phosphate phosphatase PHOSPHO2: Phospho2.
D-Gluconic acid <=> D-Glucono-1,5-lactone. D-Glucono-1,5-lactone + H2O <=> D-Gluconic acid (R01519, EC 3.1.1.17). Catalysed by gluconolactonase: Rgn.
D-Gluconic acid <=> 6-Phospho-D-gluconate. ATP + D-Gluconic acid <=> ADP + 6-Phospho-D-gluconate (R01737, EC 2.7.1.12). Catalysed by gluconokinase: Idnk (100730213).
Tryptamine <=> Indole-3-acetaldehyde. Tryptamine + H2O + Oxygen <=> Indole-3-acetaldehyde + Ammonia + Hydrogen peroxide (R02173, EC 1.4.3.22, 1.4.3.4). Catalysed by monoamine oxidase: Maob, Maoa, 100733580; diamine oxidase: Aoc1 (100735646).
Tryptamine <=> N-Methyltryptamine. S-Adenosyl-L-methionine + Tryptamine <=> S-Adenosyl-L-homocysteine + N-Methyltryptamine (R02174, EC 2.1.1.49). Catalysed by methyltransferase: 100724009.
Pregnenolone <=> 3beta-Hydroxypregn-5-en-20-one sulfate. Pregnenolone + Sulfate <=> 3beta-Hydroxypregn-5-en-20-one sulfate + H2O (R08942, EC 3.1.6.2). Catalysed by steryl-sulfatase: 100717716, 106025956.
Pregnenolone <=> 3beta-Hydroxypregn-5-en-20-one sulfate. Pregnenolone + 3'-Phosphoadenylyl sulfate <=> 3beta-Hydroxypregn-5-en-20-one sulfate + Adenosine 3',5'-bisphosphate (R08978, EC 2.8.2.2). Catalysed by alcohol sulfotransferase: Sult2b1.
17alpha-Hydroxyprogesterone <=> Androstenedione. 17alpha-Hydroxyprogesterone + [Reduced NADPH---hemoprotein reductase] + Oxygen <=> Androstenedione + Acetate + [Oxidized NADPH---hemoprotein reductase] + H2O (R08518, EC 1.14.14.32). Catalysed by steroid 17alpha-monooxygenase / 17alpha-hydroxyprogesterone deacetylase: 100729670.
Androstenedione <=> 11beta-Hydroxyandrost-4-ene-3,17-dione. 2 Reduced adrenal ferredoxin + Androstenedione + Oxygen + 2 H+ <=> 11beta-Hydroxyandrost-4-ene-3,17-dione + 2 Oxidized adrenal ferredoxin + H2O (R02725, EC 1.14.15.4). Catalysed by steroid 11beta-monooxygenase: Cyp11b1; steroid 11beta-monooxygenase / corticosterone 18-monooxygenase: Cyp11b2, 100727186.
11beta-Hydroxyandrost-4-ene-3,17-dione <=> Adrenosterone. 11beta-Hydroxyandrost-4-ene-3,17-dione + NADP+ <=> Adrenosterone + NADPH + H+ (R04758, EC 1.1.1.146). Catalysed by corticosteroid 11-beta-dehydrogenase isozyme 1: Hsd11b1.
Androstenedione <=> 5alpha-Androstane-3,17-dione. 5alpha-Androstane-3,17-dione + NADP+ <=> Androstenedione + NADPH + H+ (R10242, EC 1.3.1.22). Catalysed by 3-oxo-5-alpha-steroid 4-dehydrogenase 1: Srd5a1; 3-oxo-5-alpha-steroid 4-dehydrogenase 2: Srd5a2; 3-oxo-5-alpha-steroid 4-dehydrogenase 3 / polyprenol reductase: Srd5a3.
5alpha-Androstane-3,17-dione <=> Dihydrotestosterone. 5alpha-Androstane-3,17-dione + NADPH + H+ <=> Dihydrotestosterone + NADP+ (R13220, EC 1.1.1.51, 1.1.1.64). Catalysed by aldo-keto reductase family 1 member C3: 100727454; testosterone 17beta-dehydrogenase (NADP+): Hsd17b3.
5alpha-Androstane-3,17-dione <=> Dihydrotestosterone. 5alpha-Androstane-3,17-dione + NADH + H+ <=> Dihydrotestosterone + NAD+ (R13221, EC 1.1.1.51). Catalysed by aldo-keto reductase family 1 member C3: 100727454.
Androsterone <=> 5alpha-Androstane-3,17-dione. Androsterone + NAD+ <=> 5alpha-Androstane-3,17-dione + NADH + H+ (R02476, EC 1.1.1.239, 1.1.1.-). Catalysed by 17beta-estradiol 17-dehydrogenase / all-trans-retinol dehydrogenase (NAD+) / 3alpha(17beta)-hydroxysteroid dehydrogenase (NAD+): 100717492, 100717768, 100718054; 11-cis-retinol dehydrogenase / 3alpha-hydroxysteroid dehydrogenase: Rdh5; retinol dehydrogenase / 3alpha-hydroxysteroid dehydrogenase: Dhrs9.
Androsterone <=> Androsterone glucuronide. Androsterone + UDP-glucuronate <=> Androsterone glucuronide + UDP (R02478, EC 2.4.1.17). Catalysed by glucuronosyltransferase: 100135631, Ugt2b22, Ugt2b21, 100717542, 100719992, 100720542, 100721081, 100721353, 100721632, 100723893, 100724446, 100725815, 100726256, 100726717, 100726785, 100726998, 100727060, 100731122, 106026682.
Progesterone <=> 20alpha-Hydroxy-4-pregnen-3-one. 20alpha-Hydroxy-4-pregnen-3-one + NAD+ <=> Progesterone + NADH + H+ (R02207, EC 1.1.1.149). Catalysed by 20alpha/3alpha-hydroxysteroid dehydrogenase / dihydrodiol dehydrogenase: 100722094, 100724342, 100724620.
